One subsystem of S5_Dataset_SDH_Coupling (fcentler/microbialSim), a genome-scale metabolic model of an organism or community that the file does not name: 6 reactions and 6 genes.

1. 5-methyltetrahydrofolate:NADP+ oxidoreductase, EC 1.5.1.20
   NADP+ + 5-Methyltetrahydrofolate <=> NADPH + H+ + 5,10-Methylenetetrahydrofolate  (cytoplasm)
   Genes: Sfum_3130

2. methylenetetrahydrofolate dehydrogenase (NAD+), EC 1.5.1.15
   NAD+ + 5,10-Methylenetetrahydrofolate <=> NADH + 5,10-Methenyltetrahydrofolate  (cytoplasm)
   Genes: Sfum_2686

3. 5,10-Methenyltetrahydrofolate 5-hydrolase (decyclizing), EC 3.5.4.9
   H2O + 5,10-Methenyltetrahydrofolate <=> H+ + 10-Formyltetrahydrofolate  (cytoplasm)
   Genes: Sfum_1186

4. Formate:tetrahydrofolate ligase (ADP-forming), EC 6.3.4.3
   ATP + Formate + Tetrahydrofolate <=> ADP + Orthophosphate + 10-Formyltetrahydrofolate  (cytoplasm)
   Genes: Sfum_2687

5. rxn03005, EC 2.1.2.2
   H2O + 5,10-Methenyltetrahydrofolate + 5'-Phosphoribosylglycinamide <=> 2 H+ + Tetrahydrofolate + 5'-Phosphoribosyl-N-formylglycinamide  (cytoplasm)
   Genes: Sfum_1185 or Sfum_0434

6. 5-methyltetrahydrofolate:NAD+ oxidoreductase, EC 1.5.1.20
   NAD+ + 5-Methyltetrahydrofolate <=> NADH + H+ + 5,10-Methylenetetrahydrofolate  (cytoplasm)
   Genes: Sfum_3130

Subsystem: One carbon pool by folate